L-tryptophan degradation VIII (to tryptophol) in an organism or community that the file does not name
Subsystem of Mada106 (Talon-Jost/SynCom), a genome-scale metabolic model of an organism or community that the file does not name. It holds 3 reactions and 2 genes.

reaction | equation | compartment | EC | gene rule | PMID
L-Tryptophan:2-oxoglutarate aminotransferase | 2-Oxoglutarate + L-Tryptophan ⇌ L-Glutamate + Indolepyruvate | cytosol | 2.6.1.1, 2.6.1.57, 2.6.1.27 | gnl_DSMZ_unitig_0_quiver_consensus_525012_523801 | -
5-Hydroxy-L-tryptophan:2-oxoglutarate aminotransferase | 2-Oxoglutarate + 5-Hydroxy-L-tryptophan ⇌ L-Glutamate + 5-Hydroxyindolepyruvate | cytosol | 2.6.1.1, 2.6.1.57, 2.6.1.27 | gnl_DSMZ_unitig_0_quiver_consensus_525012_523801 | -
3-(indol-3-yl)pyruvate carboxy-lyase [(2-indol-3-yl)acetaldehyde-forming] | H+ + Indolepyruvate → CO2 + Indoleacetaldehyde | cytosol | 4.1.1.43 | gnl_DSMZ_unitig_0_quiver_consensus_2817592_2816633 | -

Genes: gnl_DSMZ_unitig_0_quiver_consensus_525012_523801, gnl_DSMZ_unitig_0_quiver_consensus_2817592_2816633